SRR9220099.asm1 (Gibbons-Lab/2021_microbiome_course_data): Cofactor and Prosthetic Group Biosynthesis (part 1 of 2)
Organism: an organism or community that the file does not name
165 reactions and 186 genes.
The model file names no subsystems; reactions are grouped by the subsystem or pathway that their identifiers have in BiGG, VMH, KEGG or MetaCyc, so a group may be only a fragment of its pathway.

1. P-aminobenzoyl-glutamate hydrolase (4ABZGLUH)
   4-aminobenzoyl-glutamate + H2O <=> 4-Aminobenzoate + L-Glutamate  (cytosol)
   Genes: k141_173_10 and k141_173_9

2. Dihydropteroate synthase (DHPS2), EC 2.5.1.15
   4-Aminobenzoate + 6-hydroxymethyl-dihydropterin pyrophosphate => Dihydropteroate + Diphosphate  (cytosol)
   Genes: k141_113_105
   Rhea 19949, 19950; KEGG R03067; MetaNetX MNXR140085

3. Dihydrofolate synthase (DHFS), EC 6.3.2.12, 6.3.2.17
   ATP + Dihydropteroate + L-Glutamate => ADP + 7,8-Dihydrofolate + H+ + Phosphate  (cytosol)
   Genes: k141_176_61
   Rhea 23584, 23585; KEGG R02237; MetaNetX MNXR140043

4. Dihydrofolate reductase (DHFR), EC 1.5.1.3
   7,8-Dihydrofolate + H+ + Nicotinamide adenine dinucleotide phosphate - reduced <=> Nicotinamide adenine dinucleotide phosphate + 5,6,7,8-Tetrahydrofolate  (cytosol)
   Genes: k141_113_105 or k141_174_115 or k141_223_28 or k141_27_100 or k141_82_7
   Rhea 15009, 15010; KEGG R00939; MetaNetX MNXR97401

5. Gamma-glutamylcysteine synthetase (GLUCYS), EC 6.3.2.2
   ATP + L-Cysteine + L-Glutamate => ADP + Gamma-L-Glutamyl-L-cysteine + H+ + Phosphate  (cytosol)
   Genes: k141_233_31
   Rhea 13285, 13286; KEGG R00894; MetaNetX MNXR100074

6. Glutathione synthetase (GTHS), EC 6.3.2.3
   ATP + Gamma-L-Glutamyl-L-cysteine + Glycine => ADP + Reduced glutathione + H+ + Phosphate  (cytosol)
   Genes: k141_79_96
   Rhea 13557, 13558; KEGG R00497; MetaNetX MNXR100450

7. Formaldehyde glutathione ligase (spontaneous) (FALGTHLs), EC 4.4.1.22
   Formaldehyde + Reduced glutathione <=> Hydroxymethylglutathione  (cytosol)
   Genes: none (spontaneous)
   Rhea 22488, 22489; KEGG R06982; MetaNetX MNXR99239

8. Formaldehyde dehydrogenase (FALDH2), EC 1.1.1.284
   Hydroxymethylglutathione + Nicotinamide adenine dinucleotide <=> S-Formylglutathione + H+ + Nicotinamide adenine dinucleotide - reduced  (cytosol)
   Genes: k141_62_132
   Rhea 19985, 19986; KEGG R06983; MetaNetX MNXR99237

9. S-Formylglutathione hydralase (SFGTHi), EC 3.1.2.12
   S-Formylglutathione + H2O => Formate + Reduced glutathione + H+  (cytosol)
   Genes: k141_119_56 or k141_62_133
   Rhea 14961, 14962; KEGG R00527; MetaNetX MNXR104357

10. Glutathione oxidoreductase (GTHOr), EC 1.8.1.7
   Oxidized glutathione + H+ + Nicotinamide adenine dinucleotide phosphate - reduced <=> 2 Reduced glutathione + Nicotinamide adenine dinucleotide phosphate  (cytosol)
   Genes: k141_124_19 or k141_97_17 or k141_99_6 or (k141_104_12 and k141_124_19)
   Rhea 11740, 11741; KEGG R00115; MetaNetX MNXR100098

11. Glutamyl-tRNA synthetase (GLUTRS), EC 6.1.1.17, 6.1.1.24
   ATP + L-Glutamate + TRNA (Glu) => AMP + L-Glutamyl-tRNA(Glu) + Diphosphate  (cytosol)
   Genes: k141_29_21 or k141_66_4
   KEGG R05578; MetaNetX MNXR100295

12. Glutamyl-tRNA reductase (GLUTRR), EC 1.2.1.70
   L-Glutamyl-tRNA(Glu) + H+ + Nicotinamide adenine dinucleotide phosphate - reduced => L-Glutamate 1-semialdehyde + Nicotinamide adenine dinucleotide phosphate + TRNA (Glu)  (cytosol)
   Genes: k141_205_15
   KEGG R04109; MetaNetX MNXR100294

13. Glutamate-1-semialdehyde aminotransferase (G1SAT), EC 5.4.3.8
   L-Glutamate 1-semialdehyde <=> 5-Amino-4-oxopentanoate  (cytosol)
   Genes: k141_174_217
   Rhea 14265, 14266; KEGG R02272; MetaNetX MNXR99850

14. Porphobilinogen synthase (PPBNGS), EC 4.2.1.24
   2 5-Amino-4-oxopentanoate => 2 H2O + H+ + Porphobilinogen  (cytosol)
   Genes: k141_62_123
   Rhea 24064, 24065; KEGG R00036; MetaNetX MNXR103095

15. Hydroxymethylbilane synthase (HMBS), EC 2.5.1.61, 4.3.1.8
   H2O + 4 Porphobilinogen => Hydroxymethylbilane + 4 Ammonium  (cytosol)
   Genes: k141_86_38
   Rhea 13185, 13186; KEGG R00084; MetaNetX MNXR100658

16. Uroporphyrinogen-III synthase (UPP3S), EC 4.2.1.75
   Hydroxymethylbilane => H2O + Uroporphyrinogen III  (cytosol)
   Genes: k141_36_59 or k141_86_37
   Rhea 18965, 18966; KEGG R03165; MetaNetX MNXR105139

17. Uroporphyrinogen methyltransferase (UPP3MT), EC 2.1.1.107
   2 S-Adenosyl-L-methionine + Uroporphyrinogen III => 2 S-Adenosyl-L-homocysteine + Dihydrosirohydrochlorin + H+  (cytosol)
   Genes: k141_36_59 or k141_86_36
   Rhea 32459, 32460; KEGG R03194; MetaNetX MNXR105137

18. Sirohydrochlorin dehydrogenase (NAD) (SHCHD2), EC 1.3.1.76
   Dihydrosirohydrochlorin + Nicotinamide adenine dinucleotide => H+ + Nicotinamide adenine dinucleotide - reduced + Sirohydrochlorin  (cytosol)
   Genes: k141_36_59
   Rhea 15613, 15614; KEGG R03947; MetaNetX MNXR104373

19. Sirohydrochlorin ferrochelatase (SHCHF), EC 4.99.1.4
   Fe2+ + Sirohydrochlorin => 3 H+ + Siroheme  (cytosol)
   Genes: k141_36_59
   Rhea 24360, 24361; KEGG R02864; MetaNetX MNXR104375

20. Uroporphyrinogen decarboxylase (uroporphyrinogen III) (UPPDC1), EC 4.1.1.37
   4 H+ + Uroporphyrinogen III => 4 CO2 + Coproporphyrinogen III  (cytosol)
   Genes: k141_192_19
   Rhea 19865, 19866; KEGG R03197; MetaNetX MNXR105140

21. Coproporphyrinogen oxidase (O2 required) (CPPPGO), EC 1.3.3.3
   Coproporphyrinogen III + 2 H+ + O2 => 2 CO2 + 2 H2O + Protoporphyrinogen IX  (cytosol)
   Genes: k141_27_90 or k141_79_104 or (k141_79_104 and k141_99_105)
   Rhea 18257, 18258; KEGG R03220; MetaNetX MNXR96880

22. Protoporphyrinogen oxidase (aerobic) (PPPGO), EC 1.3.3.4
   1.5 O2 + Protoporphyrinogen IX => 3 H2O + Protoporphyrin  (cytosol)
   Genes: k141_205_17 or k141_86_80
   MetaNetX MNXR103128

23. Ferrochelatase (FCLT), EC 4.99.1.1
   Fe2+ + Protoporphyrin => 2 H+ + Protoheme  (cytosol)
   Genes: k141_21_29 or k141_27_95 or k141_62_23
   Rhea 22584, 22585; KEGG R00310; MetaNetX MNXR99471

24. Heme O synthase (HEMEOS), EC 2.5.1.-
   Farnesyl diphosphate + H2O + Protoheme => Heme O C49H56FeN4O5 + Diphosphate  (cytosol)
   Genes: k141_62_69
   Rhea 28070, 28071; KEGG R07411; MetaNetX MNXR100596

25. Protoporphyrinogen oxidase (anaerobic) (PPPGO3), EC 1.3.3.4
   3 Fumarate + Protoporphyrinogen IX => Protoporphyrin + 3 Succinate  (cytosol)
   Genes: k141_86_80
   MetaNetX MNXR103130

26. Oxygen Independent coproporphyrinogen-III oxidase (CPPPGO2), EC 1.3.98.3, 1.3.99.22
   2 S-Adenosyl-L-methionine + Coproporphyrinogen III => 2 CO2 + 2 5'-Deoxyadenosine + 2 L-Methionine + Protoporphyrinogen IX  (cytosol)
   Genes: k141_79_104 or k141_99_105
   Rhea 15425, 15426; KEGG R06895; MetaNetX MNXR96881

27. 5'-deoxyadenosine nuclosidase (5DOAN)
   5'-Deoxyadenosine + H2O => 5'-deoxyribose + Adenine  (cytosol)
   Genes: k141_174_222
   Rhea 29859, 29860; MetaNetX MNXR95069

28. O-Phospho-4-hydroxy-L-threonine:2-oxoglutarate aminotransferase (OHPBAT), EC 2.6.1.52
   L-Glutamate + 2-Oxo-3-hydroxy-4-phosphobutanoate <=> 2-Oxoglutarate + O-Phospho-4-hydroxy-L-threonine  (cytosol)
   Genes: k141_48_90
   Rhea 16573, 16574; KEGG R05085; MetaNetX MNXR102169

29. 2-oxoglutarate decarboxylase (OXGDC2), EC 4.1.1.71
   2-Oxoglutarate + H+ + Thiamine diphosphate => CO2 + Succinate semialdehyde-thiamin diphosphate anion  (cytosol)
   Genes: k141_176_113
   MetaNetX MNXR102244

30. 2-succinyl-6-hydroxy-2,4-cyclohexadiene 1-carboxylate synthase (SHCHCS2)
   Isochorismate + Succinate semialdehyde-thiamin diphosphate anion => 2-Succinyl-6-hydroxy-2,4-cyclohexadiene-1-carboxylate + Pyruvate + Thiamine diphosphate  (cytosol)
   Genes: k141_176_113
   MetaNetX MNXR134497

31. O-succinylbenzoate-CoA synthase (SUCBZS), EC 4.2.1.113
   2-Succinyl-6-hydroxy-2,4-cyclohexadiene-1-carboxylate => H2O + O-Succinylbenzoate  (cytosol)
   Genes: k141_176_116
   Rhea 10196, 10197; KEGG R04031; MetaNetX MNXR108605

32. O-succinylbenzoate-CoA ligase (SUCBZL), EC 6.2.1.26
   ATP + Coenzyme A + O-Succinylbenzoate => AMP + Diphosphate + O-Succinylbenzoyl-CoA  (cytosol)
   Genes: k141_174_104 or k141_176_117
   Rhea 17009, 17010; KEGG R04030; MetaNetX MNXR104612

33. 1,4-dihydroxy-2-napthoyl-CoA synthase (DHNCOAS)
   H+ + O-Succinylbenzoyl-CoA => 1,4-dihydroxy-2-napthoyl-CoA + H2O  (cytosol)
   Genes: k141_176_115
   MetaNetX MNXR97412

34. 1,4-dihydroxy-2-napthoyl-CoA thioesterase (DHNCOAT)
   1,4-dihydroxy-2-napthoyl-CoA + H2O => Coenzyme A + 1,4-Dihydroxy-2-naphthoate + H+  (cytosol)
   Genes: k141_175_112 or k141_210_35
   MetaNetX MNXR97413

35. 1,4-dihydroxy-2-naphthoate octaprenyltransferase (DHNAOT)
   1,4-Dihydroxy-2-naphthoate + All-trans-Octaprenyl diphosphate => 2-Demethylmenaquinone 8 + CO2 + H+ + Diphosphate  (cytosol)
   Genes: k141_208_84
   MetaNetX MNXR97406

36. S-adenosylmethione:2-demethylmenaquinone methyltransferase (AMMQT8_2)
   2-Demethylmenaquinone 8 + S-Adenosyl-L-methionine => S-Adenosyl-L-homocysteine + H+ + Menaquinone 8  (cytosol)
   Genes: k141_86_65
   MetaNetX MNXR95823

37. L-aspartate oxidase (ASPO4)
   L-Aspartate + Menaquinone 8 => H+ + Iminoaspartate + Menaquinol 8  (cytosol)
   Genes: k141_194_26
   Rhea 29191, 29192; MetaNetX MNXR96092

38. Quinolinate synthase (QULNS), EC 2.5.1.72
   Dihydroxyacetone phosphate + Iminoaspartate => 2 H2O + Phosphate + Quinolinate  (cytosol)
   Genes: k141_19_25
   Rhea 25888, 25889; KEGG R04292; MetaNetX MNXR103400

39. Nicotinate-nucleotide diphosphorylase (carboxylating) (NNDPR), EC 2.4.2.19
   2 H+ + 5-Phospho-alpha-D-ribose 1-diphosphate + Quinolinate => CO2 + Nicotinate D-ribonucleotide + Diphosphate  (cytosol)
   Genes: k141_174_172
   Rhea 12733, 12734; KEGG R03348; MetaNetX MNXR101980

40. 1,4-dihydroxy-2-naphthoate octaprenyltransferase (DHNAOT4), EC 2.5.1.74
   1,4-Dihydroxy-2-naphthoate + H+ + All-trans-Octaprenyl diphosphate => 2-Demethylmenaquinol 8 + CO2 + Diphosphate  (cytosol)
   Genes: k141_176_65 or k141_99_38
   Rhea 30099, 30100; MetaNetX MNXR97408

41. S-adenosylmethione:2-demthylmenaquinole methyltransferase (menaquinone 8) (AMMQLT8), EC 2.1.1.163
   2-Demethylmenaquinol 8 + S-Adenosyl-L-methionine => S-Adenosyl-L-homocysteine + H+ + Menaquinol 8  (cytosol)
   Genes: k141_86_65
   Rhea 30063, 30064; MetaNetX MNXR95819

42. Naphthoate synthase (NPHS), EC 4.1.3.36
   O-Succinylbenzoyl-CoA => Coenzyme A + 1,4-Dihydroxy-2-naphthoate  (cytosol)
   Genes: k141_176_115 or k141_83_24
   Rhea 15525, 15526; KEGG R04150; MetaNetX MNXR102012

43. 1-deoxy-D-xylulose 5-phosphate synthase (DXPS), EC 2.2.1.7
   Glyceraldehyde 3-phosphate + H+ + Pyruvate => CO2 + 1-deoxy-D-xylulose 5-phosphate  (cytosol)
   Genes: k141_62_77
   Rhea 12605, 12606; KEGG R05636; MetaNetX MNXR97831

44. 1-deoxy-D-xylulose reductoisomerase (DXPRIi), EC 1.1.1.267
   1-deoxy-D-xylulose 5-phosphate + H+ + Nicotinamide adenine dinucleotide phosphate - reduced => 2-C-methyl-D-erythritol 4-phosphate + Nicotinamide adenine dinucleotide phosphate  (cytosol)
   Genes: k141_174_235
   Rhea 13717, 13718; KEGG R05688; MetaNetX MNXR97830

45. 2-C-methyl-D-erythritol 4-phosphate cytidylyltransferase (MEPCT), EC 2.7.7.60
   2-C-methyl-D-erythritol 4-phosphate + CTP + H+ => 4-(cytidine 5'-diphospho)-2-C-methyl-D-erythritol + Diphosphate  (cytosol)
   Genes: k141_233_85 or k141_233_86
   Rhea 13429, 13430; KEGG R05633; MetaNetX MNXR96807

46. 4-(cytidine 5'-diphospho)-2-C-methyl-D-erythritol kinase (CDPMEK), EC 2.7.1.148
   4-(cytidine 5'-diphospho)-2-C-methyl-D-erythritol + ATP => 2-phospho-4-(cytidine 5'-diphospho)-2-C-methyl-D-erythritol + ADP + H+  (cytosol)
   Genes: k141_205_13
   Rhea 18437, 18438; KEGG R05634; MetaNetX MNXR96558

47. 2-C-methyl-D-erythritol 2,4-cyclodiphosphate synthase (MECDPS), EC 4.6.1.12
   2-phospho-4-(cytidine 5'-diphospho)-2-C-methyl-D-erythritol => 2-C-methyl-D-erythritol 2,4-cyclodiphosphate + CMP  (cytosol)
   Genes: k141_233_85
   Rhea 23864, 23865; KEGG R05637; MetaNetX MNXR101424

48. 2C-methyl-D-erythritol 2,4 cyclodiphosphate dehydratase (MECDPDH2)
   2-C-methyl-D-erythritol 2,4-cyclodiphosphate + Nicotinamide adenine dinucleotide - reduced => 1-hydroxy-2-methyl-2-(E)-butenyl 4-diphosphate + H2O + Nicotinamide adenine dinucleotide  (cytosol)
   Genes: k141_188_35
   MetaNetX MNXR101448

49. 1-hydroxy-2-methyl-2-(E)-butenyl 4-diphosphate reductase (dmpp) (DMPPS), EC 1.17.1.2
   1-hydroxy-2-methyl-2-(E)-butenyl 4-diphosphate + H+ + Nicotinamide adenine dinucleotide - reduced => Dimethylallyl diphosphate + H2O + Nicotinamide adenine dinucleotide  (cytosol)
   Genes: k141_174_95 or k141_48_94
   MetaNetX MNXR97524

50. Dimethylallyltranstransferase (DMATT), EC 2.5.1.1
   Dimethylallyl diphosphate + Isopentenyl diphosphate => Geranyl diphosphate + Diphosphate  (cytosol)
   Genes: k141_113_115 or k141_62_76
   Rhea 22408, 22409; KEGG R01658; MetaNetX MNXR97512

51. Geranyltranstransferase (GRTT), EC 2.5.1.10
   Geranyl diphosphate + Isopentenyl diphosphate => Farnesyl diphosphate + Diphosphate  (cytosol)
   Genes: k141_113_115 or k141_174_236 or k141_62_76
   Rhea 19361, 19362; KEGG R02003; MetaNetX MNXR99634

52. Octaprenyl pyrophosphate synthase (OCTDPS), EC 2.5.1.90
   Farnesyl diphosphate + 5 Isopentenyl diphosphate => All-trans-Octaprenyl diphosphate + 5 Diphosphate  (cytosol)
   Genes: k141_113_115
   Rhea 27798, 27799; KEGG R09248; MetaNetX MNXR102153

53. Hydroxybenzoate octaprenyltransferase (HBZOPT), EC 2.5.1.39
   4-Hydroxybenzoate + All-trans-Octaprenyl diphosphate => 3-Octaprenyl-4-hydroxybenzoate + Diphosphate  (cytosol)
   Genes: k141_208_84
   Rhea 27782, 27783; KEGG R05615; MetaNetX MNXR100566

54. Octaprenyl-hydroxybenzoate decarboxylase (OPHBDC), EC 4.1.1.98
   3-Octaprenyl-4-hydroxybenzoate + H+ => 2-Octaprenylphenol + CO2  (cytosol)
   Genes: k141_176_65 or k141_86_73 or (k141_176_65 and k141_86_73)
   Rhea 27778, 27779; KEGG R04986; MetaNetX MNXR102201

55. 2-Octaprenylphenol hydroxylase (OPHHX)
   2-Octaprenylphenol + 0.5 O2 => 2-Octaprenyl-6-hydroxyphenol  (cytosol)
   Genes: k141_86_67
   MetaNetX MNXR102203

56. 2-Octaprenylphenol hydroxylase (NADPH) (OPHHXy)
   2-Octaprenylphenol + H+ + Nicotinamide adenine dinucleotide phosphate - reduced + O2 => 2-Octaprenyl-6-hydroxyphenol + H2O + Nicotinamide adenine dinucleotide phosphate  (cytosol)
   Genes: k141_79_43

57. Undecaprenyl diphosphate synthase (UDCPDPS), EC 2.5.1.31
   Farnesyl diphosphate + 8 Isopentenyl diphosphate + H+ => 8 Diphosphate + Undecaprenyl diphosphate  (cytosol)
   Genes: k141_174_236 or (k141_113_115 and k141_174_236)
   MetaNetX MNXR105043

58. Isopentenyl-diphosphate D-isomerase (IPDDI), EC 5.3.3.2
   Isopentenyl diphosphate <=> Dimethylallyl diphosphate  (cytosol)
   Genes: k141_79_26 or k141_97_12
   Rhea 23284, 23285; KEGG R01123; MetaNetX MNXR100796

59. 1-hydroxy-2-methyl-2-(E)-butenyl 4-diphosphate reductase (ipdp) (IPDPS), EC 1.17.1.2
   1-hydroxy-2-methyl-2-(E)-butenyl 4-diphosphate + H+ + Nicotinamide adenine dinucleotide - reduced => H2O + Isopentenyl diphosphate + Nicotinamide adenine dinucleotide  (cytosol)
   Genes: k141_174_95 or k141_48_94
   MetaNetX MNXR100874

60. Pyridoxine 5'-phosphate synthase (PDX5PS)
   1-deoxy-D-xylulose 5-phosphate + Nicotinamide adenine dinucleotide + O-Phospho-4-hydroxy-L-threonine => CO2 + 2 H2O + H+ + Nicotinamide adenine dinucleotide - reduced + Pyridoxine 5'-phosphate + Phosphate  (cytosol)
   Genes: k141_174_119 or (k141_174_119 and k141_194_16)
   MetaNetX MNXR102439

61. Pyridoxine 5'-phosphate oxidase (PDX5POi), EC 1.4.3.5
   O2 + Pyridoxine 5'-phosphate => Hydrogen peroxide + Pyridoxal 5'-phosphate  (cytosol)
   Genes: k141_104_28
   Rhea 15149, 15150; KEGG R00278; MetaNetX MNXR102438

62. D-alanine transaminase (ALATA_D2)
   D-Alanine + Pyridoxal 5'-phosphate => Pyridoxamine 5'-phosphate + Pyruvate  (cytosol)
   Genes: k141_194_3 or k141_48_54 or (k141_194_3 and k141_48_54)
   Rhea 28562, 28563; KEGG R01147; MetaNetX MNXR95697

63. Pyridoxamine 5'-phosphate oxidase (PYAM5PO), EC 1.4.3.5
   H2O + O2 + Pyridoxamine 5'-phosphate => Hydrogen peroxide + Ammonium + Pyridoxal 5'-phosphate  (cytosol)
   Genes: k141_104_28
   Rhea 15817, 15818; KEGG R00277; MetaNetX MNXR103355

64. Alanine transaminase (ALATA_L2)
   L-Alanine + Pyridoxal 5'-phosphate => Pyridoxamine 5'-phosphate + Pyruvate  (cytosol)
   Genes: k141_194_3 or k141_48_54 or (k141_194_3 and k141_48_54)
   Rhea 30023, 30024; MetaNetX MNXR95699

65. Pyridoxal 5-phosphate phosphatase (PYDXPP), EC 3.1.3.74
   H2O + Pyridoxal 5'-phosphate => Phosphate + Pyridoxal  (cytosol)
   Genes: k141_19_9 or k141_29_15 or k141_62_51 or k141_86_58
   Rhea 20533, 20534; KEGG R00173; MetaNetX MNXR103368

66. Pyridoxal kinase (PYDXK), EC 2.7.1.35
   ATP + Pyridoxal => ADP + H+ + Pyridoxal 5'-phosphate  (cytosol)
   Genes: k141_104_30 or k141_27_108
   Rhea 10224, 10225; KEGG R00174; MetaNetX MNXR103361

67. Pyridoxal 5-phosphate synthase (PYDXS), EC 4.3.3.6
   Glyceraldehyde 3-phosphate + L-Glutamine + D-Ribulose 5-phosphate <=> L-Glutamate + 3 H2O + H+ + Phosphate + Pyridoxal 5'-phosphate  (cytosol)
   KEGG R07456; MetaNetX MNXR103369

68. Pyridoxine 5-phosphate phosphatase (PDXPP), EC 3.1.3.74
   H2O + Pyridoxine 5'-phosphate => Phosphate + Pyridoxine  (cytosol)
   Genes: k141_19_9
   Rhea 25112, 25113; KEGG R01911; MetaNetX MNXR102440

69. Pyridoxine kinase (PYDXNK), EC 2.7.1.35
   ATP + Pyridoxine => ADP + H+ + Pyridoxine 5'-phosphate  (cytosol)
   Genes: k141_104_30 or k141_27_108
   Rhea 25108, 25109; KEGG R01909; MetaNetX MNXR103362

70. Thiazole phosphate synthesis (THZPSN)
   ATP + L-Cysteine + 1-deoxy-D-xylulose 5-phosphate + L-Tyrosine => 4-Hydroxy-benzyl alcohol + 4-Methyl-5-(2-phosphoethyl)-thiazole + L-Alanine + AMP + CO2 + H2O + H+ + Diphosphate  (cytosol)
   Genes: k141_108_35 or k141_175_118 or k141_188_20 or k141_192_12 or k141_62_80 or (k141_108_35 and k141_175_118) or (k141_108_35 and k141_188_20) or (k141_192_14 and k141_62_74) or (k141_188_20 and k141_192_12 and k141_62_74) or (k141_188_20 and k141_192_11 and k141_192_12 and k141_192_14 and k141_62_74) or (k141_192_11 and k141_192_12 and k141_192_14 and k141_62_73 and k141_62_74) or (k141_188_20 and k141_192_11 and k141_192_12 and k141_192_13 and k141_192_14 and k141_62_74)
   MetaNetX MNXR104858

71. Thiamine-phosphate diphosphorylase (TMPPP), EC 2.5.1.3
   2-Methyl-4-amino-5-hydroxymethylpyrimidine diphosphate + 4-Methyl-5-(2-phosphoethyl)-thiazole + H+ => Diphosphate + Thiamin monophosphate  (cytosol)
   Genes: k141_192_15 or k141_195_58
   Rhea 22328, 22329; KEGG R03223; MetaNetX MNXR104908

72. Thiamine-phosphate kinase (TMPK), EC 2.7.4.16
   ATP + Thiamin monophosphate => ADP + Thiamine diphosphate  (cytosol)
   Genes: k141_62_74 or k141_62_80
   Rhea 15913, 15914; KEGG R00617; MetaNetX MNXR104907

73. Thiamin pyrophosphatase (TDP), EC 3.6.1.-, 3.6.1.15
   H2O + Thiamine diphosphate => H+ + Phosphate + Thiamin monophosphate  (cytosol)
   Genes: k141_61_7 or k141_79_103
   Rhea 27998, 27999; KEGG R00615; MetaNetX MNXR104756

74. 8-amino-7-oxononanoate synthase (AOXSr), EC 2.3.1.47
   L-Alanine + H+ + Pimeloyl-CoA <=> 8-Amino-7-oxononanoate + CO2 + Coenzyme A  (cytosol)
   Genes: k141_20_5 or k141_97_24 or (k141_141_42 and k141_20_5)
   Rhea 20712, 20713; KEGG R03210; MetaNetX MNXR95854

75. Adenosylmethionine-8-amino-7-oxononanoate transaminase (AMAOTr), EC 2.6.1.62
   8-Amino-7-oxononanoate + S-Adenosyl-L-methionine <=> S-Adenosyl-4-methylthio-2-oxobutanoate + 7,8-Diaminononanoate  (cytosol)
   Genes: k141_20_3
   Rhea 16861, 16862; KEGG R03231; MetaNetX MNXR95806

76. Dethiobiotin synthase (DBTS), EC 6.3.3.3
   ATP + CO2 + 7,8-Diaminononanoate => ADP + Dethiobiotin + 3 H+ + Phosphate  (cytosol)
   Genes: k141_20_7 or k141_82_20
   Rhea 15805, 15806; KEGG R03182; MetaNetX MNXR97180

77. Biotin synthase (ala-L producing) (BTS2)
   L-Cysteine + Dethiobiotin <=> L-Alanine + Biotin + 2 H+  (cytosol)
   Genes: k141_20_4
   MetaNetX MNXR96341

78. Biotin synthase (BTS3r), EC 2.8.1.6
   Dethiobiotin + 2 Sulfur <=> Biotin + Hydrogen sulfide  (cytosol)
   Genes: k141_20_4
   MetaNetX MNXR138148

79. Biotin synthase (BTS4), EC 2.8.1.6
   S-Adenosyl-L-methionine + Dethiobiotin + Sulfur => Biotin + 5'-Deoxyadenosine + H+ + L-Methionine  (cytosol)
   Genes: k141_20_4
   MetaNetX MNXR138149

80. DTBTST
   2 S-Adenosyl-L-methionine + Dethiobiotin + Sulfur => Biotin + 2 5'-Deoxyadenosine + 2 L-Methionine  (cytosol)
   Genes: k141_20_4

81. 2-succinyl-5-enolpyruvyl-6-hydroxy-3-cyclohexene-1-carboxylate synthase (SEPHCHCS), EC 2.2.1.9
   2-Oxoglutarate + H+ + Isochorismate => 2-succinyl-5-enolpyruvyl-6-hydroxy-3-cyclohexene-1-carboxylate + CO2  (cytosol)
   Genes: k141_176_113
   Rhea 25593, 25594; KEGG R08165; MetaNetX MNXR104329

82. 2-succinyl-6-hydroxy-2,4-cyclohexadiene 1-carboxylate synthase (SHCHCS3), EC 4.2.99.20
   2-succinyl-5-enolpyruvyl-6-hydroxy-3-cyclohexene-1-carboxylate => 2-Succinyl-6-hydroxy-2,4-cyclohexadiene-1-carboxylate + Pyruvate  (cytosol)
   Genes: k141_176_113 or k141_176_114
   Rhea 25597, 25598; KEGG R08166; MetaNetX MNXR111742